Vitamin B6 metabolism in an organism or community that the file does not name
Subsystem of bin54.mdl (vicru93/Community-scale-metabolic-modelling-in-AD), a genome-scale metabolic model of an organism or community that the file does not name. It holds 8 reactions and 14 genes.
The model file names no subsystems; reactions are grouped by the subsystem or pathway that their identifiers have in BiGG, VMH, KEGG or MetaCyc, so a group may be only a fragment of its pathway.

- 1-deoxy-D-xylulose5-phosphate + 3-Amino-2-oxopropyl phosphate → 2 H2O + Phosphate + H+ + Pyridoxine phosphate in the cytosol. pyridoxine 5'-phosphate synthase (EC 2.6.99.2), encoded by bin54.fa_assembly.RAST.CDS.1741 and bin54.fa_assembly.RAST.CDS.1741_mRNA.
- O2 + Pyridoxine phosphate → Pyridoxal phosphate + H2O2 in the cytosol. Pyridoxine 5-phosphate:oxygen oxidoreductase (deaminating) (EC 1.4.3.5), encoded by bin54.fa_assembly.RAST.CDS.2049 and bin54.fa_assembly.RAST.CDS.975_mRNA and bin54.fa_assembly.RAST.CDS.975 and bin54.fa_assembly.RAST.CDS.2049_mRNA.
- H2O + O2 + Pyridoxamine phosphate → NH3 + Pyridoxal phosphate + H2O2 in the cytosol. Pyridoxamine-5'-phosphate:oxygen oxidoreductase (deaminating) (EC 1.4.3.5), encoded by bin54.fa_assembly.RAST.CDS.2049 and bin54.fa_assembly.RAST.CDS.975_mRNA and bin54.fa_assembly.RAST.CDS.975 and bin54.fa_assembly.RAST.CDS.2049_mRNA.
- NAD + 4-(Phosphonooxy)-threonine ⇌ NADH + H+ + 2-Amino-3-oxo-4-phosphonooxybutyrate in the cytosol. NAD-dependent threonine 4-phosphate dehydrogenase (EC 1.1.1.262), encoded by bin54.fa_assembly.RAST.CDS.1310 and bin54.fa_assembly.RAST.CDS.1310_mRNA.
- NAD + 4-Phosphoerythronate ⇌ NADH + H+ + 2-Oxo-3-hydroxy-4-phosphobutanoate in the cytosol. 4-phospho-D-erythronate:NAD+ 2-oxidoreductase (EC 1.1.1.290), encoded by bin54.fa_assembly.RAST.CDS.1325 and bin54.fa_assembly.RAST.CDS.1325_mRNA.
- 2-Oxoglutarate + 4-(Phosphonooxy)-threonine ⇌ L-Glutamate + 2-Oxo-3-hydroxy-4-phosphobutanoate in the cytosol. O-Phospho-4-hydroxy-L-threonine:2-oxoglutarate aminotransferase (EC 2.6.1.52), encoded by bin54.fa_assembly.RAST.CDS.1823 and bin54.fa_assembly.RAST.CDS.1823_mRNA.
- H2O + 4-(Phosphonooxy)-threonine → Phosphate + 4-Hydroxy-L-threonine in the cytosol. O-Phospho-4-hydroxy-L-threonine phospho-lyase (adding water) (EC 4.2.3.1), encoded by bin54.fa_assembly.RAST.CDS.36 and bin54.fa_assembly.RAST.CDS.36_mRNA.
- L-Glutamine + Glyceraldehyde3-phosphate + D-Ribulose5-phosphate → 3 H2O + Phosphate + Pyridoxal phosphate + L-Glutamate + H+ in the cytosol. Pyridoxal 5-phosphate synthase, no gene assigned.